Biosynthesis of unsaturated fatty acids in Candidatus Arthromitus sp. SFB-mouse-Yit
Subsystem of Path2Models BMID000000142189, a genome-scale metabolic model of Candidatus Arthromitus sp. SFB-mouse-Yit. It holds 5 reactions and 4 genes.
The model assigns no subsystems; reactions are grouped by the KEGG pathway of their KEGG reaction, so a group may be only a fragment of its pathway. Arrows are two-way because the pipeline did not curate directions.

reaction | equation | compartment | EC | gene rule | PMID
MNXR1839_i: R07765 | H(+) + NADH(2-) + (2E)-Octadecenoyl-[acp] ⇌ Octadecanoyl-[acyl-carrier protein] + NAD(+) | intracellular | 1.3.1.93 | MOUSESFB_1208 | -
MNXR148_i: R07764 | H2O + (2E)-Octadecenoyl-[acp] ⇌ 3-Hydroxyoctadecanoyl-[acp] | intracellular | 4.2.1.134 | MOUSESFB_0790 | -
MNXR192_i: R07763 | H(+) + 3-Oxostearoyl-[acp] + NADPH ⇌ 3-Hydroxyoctadecanoyl-[acp] + NADP(+) | intracellular | 1.1.1.100 | MOUSESFB_0793 | -
MNXR60504_i: R07759 | H(+) + 3-oxooctadecanoyl-CoA(4-) + NADPH ⇌ 3-hydroxyoctadecanoyl-CoA(4-) + NADP(+) | intracellular | 1.1.1.-, 1.1.1.211, 1.1.1.330 | MOUSESFB_0793 | -
MNXR36453_i: R07762 | CO(2) + 3-Oxostearoyl-[acp] + holo-[acyl-carrier protein] ⇌ carboxyacetyl-[acyl-carrier protein] + palmitoyl-[acyl-carrier protein] | intracellular | 2.3.1.179, 2.3.1.199, 2.3.1.41 | MOUSESFB_0792 | -

Genes: MOUSESFB_1208, MOUSESFB_0790, MOUSESFB_0792, MOUSESFB_0793